Glutathione metabolism in Leishmania major strain Friedlin
Subsystem of iAC560 (opencobra/m_model_collection), a genome-scale metabolic model of Leishmania major strain Friedlin. It holds 4 reactions and 4 genes.
The model file names no subsystems; reactions are grouped by the subsystem or pathway that their identifiers have in BiGG, VMH, KEGG or MetaCyc, so a group may be only a fragment of its pathway.

1. glutathione peridoxase (GTHPm), EC 1.11.1.9
   Hydrogen peroxide + 2 Reduced glutathione ⇌ 2 H2O + Oxidized glutathione  (mitochondria)
   Genes: LmjF26.0800 [LmjF26_DOT_0800] or LmjF26.0810 [LmjF26_DOT_0810] or LmjF26.0820 [LmjF26_DOT_0820] or LmjF36.3010 [LmjF36_DOT_3010]

2. glutathione peridoxase (GTHPx)
   2 Reduced glutathione + Hydrogen peroxide ⇌ Oxidized glutathione + 2 H2O  (glycosome)
   Genes: LmjF26.0800 [LmjF26_DOT_0800] or LmjF26.0810 [LmjF26_DOT_0810] or LmjF26.0820 [LmjF26_DOT_0820] or LmjF36.3010 [LmjF36_DOT_3010]

3. gthrd transport (GTHRDt)
   Reduced glutathione [extracellular_space] ⇌ Reduced glutathione [cytosol]

4. glutathione peridoxase (GTHP)
   2 Reduced glutathione + Hydrogen peroxide ⇌ 2 H2O + Oxidized glutathione  (cytosol)
   Genes: LmjF26.0800 [LmjF26_DOT_0800] or LmjF26.0810 [LmjF26_DOT_0810] or LmjF26.0820 [LmjF26_DOT_0820] or LmjF36.3010 [LmjF36_DOT_3010]

Genes: LmjF26.0800, LmjF26.0810, LmjF26.0820, LmjF36.3010